Biosynthesis of amino acids - Roseitalea porphyridii
KEGG pathway rpod01230
Organism: Roseitalea porphyridii (Prokaryotes > Bacteria > Alphaproteobacteria > Roseitalea)
Genes are placed on KEGG's reference pathway by orthology. The organism may not use every step.
Class: Pathway map

[Valine/isoleucine biosynthesis, pyruvate => valine / 2-oxobutanoate => isoleucine (module M00019, complete in this genome)]
1. Pyruvate => (S)-2-Acetolactate. (S)-2-Acetolactate + CO2 <=> 2 Pyruvate (R00226, EC 2.2.1.6). Catalysed by acetolactate synthase I/II/III large subunit: E0E05_12980, E0E05_15180, E0E05_15830; acetolactate synthase I/III small subunit: ilvN (E0E05_12965).
2. (S)-2-Acetolactate <=> 3-Hydroxy-3-methyl-2-oxobutanoic acid (R05071, EC 1.1.1.86). Catalysed by ketol-acid reductoisomerase: ilvC (E0E05_12920).
3. 3-Hydroxy-3-methyl-2-oxobutanoic acid => (R)-2,3-Dihydroxy-3-methylbutanoate. (R)-2,3-Dihydroxy-3-methylbutanoate + NADP+ <=> 3-Hydroxy-3-methyl-2-oxobutanoic acid + NADPH + H+ (R04440, EC 1.1.1.86). Catalysed by ketol-acid reductoisomerase: ilvC.
- Alternative to steps 2-3: (S)-2-Acetolactate => (R)-2,3-Dihydroxy-3-methylbutanoate. (R)-2,3-Dihydroxy-3-methylbutanoate + NADP+ <=> (S)-2-Acetolactate + NADPH + H+ (R04439, EC 1.1.1.86). Catalysed by ketol-acid reductoisomerase: ilvC.
4. (R)-2,3-Dihydroxy-3-methylbutanoate => 3-Methyl-2-oxobutanoic acid. (R)-2,3-Dihydroxy-3-methylbutanoate <=> 3-Methyl-2-oxobutanoic acid + H2O (R04441, EC 4.2.1.9). Catalysed by dihydroxy-acid dehydratase: ilvD (E0E05_10615).
5. 3-Methyl-2-oxobutanoic acid <=> L-Valine. L-Valine + 2-Oxoglutarate <=> 3-Methyl-2-oxobutanoic acid + L-Glutamate (R01214, EC 2.6.1.42). Catalysed by branched-chain amino acid aminotransferase: E0E05_05255, E0E05_13655.
6. New starting compound: 2-Oxobutanoate => (S)-2-Aceto-2-hydroxybutanoate. Pyruvate + 2-Oxobutanoate <=> (S)-2-Aceto-2-hydroxybutanoate + CO2 (R08648, EC 2.2.1.6). Catalysed by acetolactate synthase I/II/III large subunit: E0E05_12980, E0E05_15180, E0E05_15830; acetolactate synthase I/III small subunit: ilvN.
7. (S)-2-Aceto-2-hydroxybutanoate <=> (R)-3-Hydroxy-3-methyl-2-oxopentanoate (R05069, EC 1.1.1.86). Catalysed by ketol-acid reductoisomerase: ilvC.
8. (R)-3-Hydroxy-3-methyl-2-oxopentanoate => (R)-2,3-Dihydroxy-3-methylpentanoate. (R)-2,3-Dihydroxy-3-methylpentanoate + NADP+ <=> (R)-3-Hydroxy-3-methyl-2-oxopentanoate + NADPH + H+ (R05068, EC 1.1.1.86). Catalysed by ketol-acid reductoisomerase: ilvC.
9. (R)-2,3-Dihydroxy-3-methylpentanoate => (S)-3-Methyl-2-oxopentanoic acid. (R)-2,3-Dihydroxy-3-methylpentanoate <=> (S)-3-Methyl-2-oxopentanoic acid + H2O (R05070, EC 4.2.1.9). Catalysed by dihydroxy-acid dehydratase: ilvD.
10. (S)-3-Methyl-2-oxopentanoic acid <=> L-Isoleucine. L-Isoleucine + 2-Oxoglutarate <=> (S)-3-Methyl-2-oxopentanoic acid + L-Glutamate (R02199, EC 2.6.1.42). Catalysed by branched-chain amino acid aminotransferase: E0E05_05255, E0E05_13655.

[Lysine biosynthesis, succinyl-DAP pathway, aspartate => lysine (module M00016, complete in this genome)]
1. L-Aspartate => 4-Phospho-L-aspartate. ATP + L-Aspartate <=> ADP + 4-Phospho-L-aspartate (R00480, EC 2.7.2.4). Catalysed by aspartate kinase: E0E05_15705.
2. 4-Phospho-L-aspartate => L-Aspartate 4-semialdehyde. L-Aspartate 4-semialdehyde + Orthophosphate + NADP+ <=> 4-Phospho-L-aspartate + NADPH + H+ (R02291, EC 1.2.1.11). Catalysed by aspartate-semialdehyde dehydrogenase: E0E05_00715.
3. L-Aspartate 4-semialdehyde => (2S,4S)-4-Hydroxy-2,3,4,5-tetrahydrodipicolinate. L-Aspartate 4-semialdehyde + Pyruvate <=> (2S,4S)-4-Hydroxy-2,3,4,5-tetrahydrodipicolinate + H2O (R10147, EC 4.3.3.7). Catalysed by 4-hydroxy-tetrahydrodipicolinate synthase: E0E05_06180, E0E05_09980.
4. (2S,4S)-4-Hydroxy-2,3,4,5-tetrahydrodipicolinate => 2,3,4,5-Tetrahydrodipicolinate. 2,3,4,5-Tetrahydrodipicolinate + NAD+ + H2O <=> (2S,4S)-4-Hydroxy-2,3,4,5-tetrahydrodipicolinate + NADH + H+ (R04198, EC 1.17.1.8). Catalysed by 4-hydroxy-tetrahydrodipicolinate reductase: E0E05_01295. Alternatively: 2,3,4,5-Tetrahydrodipicolinate + NADP+ + H2O <=> (2S,4S)-4-Hydroxy-2,3,4,5-tetrahydrodipicolinate + NADPH + H+ (R04199, EC 1.17.1.8). Catalysed by 4-hydroxy-tetrahydrodipicolinate reductase: E0E05_01295.
5. 2,3,4,5-Tetrahydrodipicolinate => N-Succinyl-2-L-amino-6-oxoheptanedioate. Succinyl-CoA + 2,3,4,5-Tetrahydrodipicolinate + H2O <=> CoA + N-Succinyl-2-L-amino-6-oxoheptanedioate (R04365, EC 2.3.1.117). Catalysed by 2,3,4,5-tetrahydropyridine-2,6-dicarboxylate N-succinyltransferase: dapD (E0E05_03505).
6. N-Succinyl-2-L-amino-6-oxoheptanedioate => N-Succinyl-LL-2,6-diaminoheptanedioate. N-Succinyl-LL-2,6-diaminoheptanedioate + 2-Oxoglutarate <=> N-Succinyl-2-L-amino-6-oxoheptanedioate + L-Glutamate (R04475, EC 2.6.1.17). Catalysed by acetylornithine/N-succinyldiaminopimelate aminotransferase: E0E05_01970; N-succinyldiaminopimelate aminotransferase: E0E05_05835.
7. N-Succinyl-LL-2,6-diaminoheptanedioate => LL-2,6-Diaminoheptanedioate. N-Succinyl-LL-2,6-diaminoheptanedioate + H2O <=> Succinate + LL-2,6-Diaminoheptanedioate (R02734, EC 3.5.1.18). Catalysed by succinyl-diaminopimelate desuccinylase: E0E05_03475, E0E05_12350.
8. LL-2,6-Diaminoheptanedioate <=> meso-2,6-Diaminoheptanedioate (R02735, EC 5.1.1.7). Catalysed by diaminopimelate epimerase: E0E05_00200.
9. meso-2,6-Diaminoheptanedioate => L-Lysine. meso-2,6-Diaminoheptanedioate <=> L-Lysine + CO2 (R00451, EC 4.1.1.20). Catalysed by diaminopimelate decarboxylase: lysA (E0E05_00400), E0E05_09915.

[Histidine biosynthesis, PRPP => histidine (module M00026, complete in this genome)]
1. 5-Phospho-alpha-D-ribose 1-diphosphate => 1-(5-Phospho-D-ribosyl)-ATP. 1-(5-Phospho-D-ribosyl)-ATP + Diphosphate <=> ATP + 5-Phospho-alpha-D-ribose 1-diphosphate (R01071, EC 2.4.2.17). Catalysed by ATP phosphoribosyltransferase: E0E05_02260; ATP phosphoribosyltransferase regulatory subunit: E0E05_02265.
2. 1-(5-Phospho-D-ribosyl)-ATP => Phosphoribosyl-AMP. 1-(5-Phospho-D-ribosyl)-ATP + H2O <=> Phosphoribosyl-AMP + Diphosphate (R04035, EC 3.6.1.31). Catalysed by phosphoribosyl-ATP pyrophosphohydrolase: E0E05_00940.
3. Phosphoribosyl-AMP => 5-(5-Phospho-D-ribosylaminoformimino)-1-(5-phosphoribosyl)-imidazole-4-carboxamide. Phosphoribosyl-AMP + H2O <=> 5-(5-Phospho-D-ribosylaminoformimino)-1-(5-phosphoribosyl)-imidazole-4-carboxamide (R04037, EC 3.5.4.19). Catalysed by phosphoribosyl-AMP cyclohydrolase: hisI (E0E05_10120).
4. 5-(5-Phospho-D-ribosylaminoformimino)-1-(5-phosphoribosyl)-imidazole-4-carboxamide <=> N-(5'-Phospho-D-1'-ribulosylformimino)-5-amino-1-(5''-phospho-D-ribosyl)-4-imidazolecarboxamide (R04640, EC 5.3.1.16). Catalysed by phosphoribosylformimino-5-aminoimidazole carboxamide ribotide isomerase: hisA (E0E05_00925).
5. N-(5'-Phospho-D-1'-ribulosylformimino)-5-amino-1-(5''-phospho-D-ribosyl)-4-imidazolecarboxamide => D-erythro-1-(Imidazol-4-yl)glycerol 3-phosphate. N-(5'-Phospho-D-1'-ribulosylformimino)-5-amino-1-(5''-phospho-D-ribosyl)-4-imidazolecarboxamide + L-Glutamine <=> D-erythro-1-(Imidazol-4-yl)glycerol 3-phosphate + 1-(5'-Phosphoribosyl)-5-amino-4-imidazolecarboxamide + L-Glutamate (R04558, EC 4.3.2.10). Catalysed by imidazole glycerol-phosphate synthase subunit HisF: hisF (E0E05_00935), E0E05_09465; imidazole glycerol-phosphate synthase subunit HisH: hisH (E0E05_00920), hisH (E0E05_09460).
6. D-erythro-1-(Imidazol-4-yl)glycerol 3-phosphate => 3-(Imidazol-4-yl)-2-oxopropyl phosphate. D-erythro-1-(Imidazol-4-yl)glycerol 3-phosphate <=> 3-(Imidazol-4-yl)-2-oxopropyl phosphate + H2O (R03457, EC 4.2.1.19). Catalysed by imidazoleglycerol-phosphate dehydratase: hisB (E0E05_00910).
7. 3-(Imidazol-4-yl)-2-oxopropyl phosphate => L-Histidinol phosphate. L-Histidinol phosphate + 2-Oxoglutarate <=> 3-(Imidazol-4-yl)-2-oxopropyl phosphate + L-Glutamate (R03243, EC 2.6.1.9). Catalysed by histidinol-phosphate aminotransferase: E0E05_00585, E0E05_05700.
8. L-Histidinol phosphate => L-Histidinol. L-Histidinol phosphate + H2O <=> L-Histidinol + Orthophosphate (R03013, EC 3.1.3.15). Catalysed by histidinol-phosphatase: hisN (E0E05_14800).
9. L-Histidinol => L-Histidinal. L-Histidinol + NAD+ <=> L-Histidinal + NADH + H+ (R03012, EC 1.1.1.23). Catalysed by histidinol dehydrogenase: hisD (E0E05_13405).
10. L-Histidinal => L-Histidine. L-Histidinal + H2O + NAD+ <=> L-Histidine + NADH + H+ (R01163, EC 1.1.1.23). Catalysed by histidinol dehydrogenase: hisD.

[Shikimate pathway, phosphoenolpyruvate + erythrose-4P => chorismate (module M00022, complete in this genome)]
1. Phosphoenolpyruvate + D-Erythrose 4-phosphate => 2-Dehydro-3-deoxy-D-arabino-heptonate 7-phosphate. Phosphoenolpyruvate + D-Erythrose 4-phosphate + H2O <=> 2-Dehydro-3-deoxy-D-arabino-heptonate 7-phosphate + Orthophosphate (R01826, EC 2.5.1.54). Catalysed by 3-deoxy-7-phosphoheptulonate synthase: E0E05_10765.
2. 2-Dehydro-3-deoxy-D-arabino-heptonate 7-phosphate => 3-Dehydroquinate. 2-Dehydro-3-deoxy-D-arabino-heptonate 7-phosphate <=> 3-Dehydroquinate + Orthophosphate (R03083, EC 4.2.3.4). Catalysed by 3-dehydroquinate synthase: E0E05_00505.
3. 3-Dehydroquinate => 3-Dehydroshikimate. 3-Dehydroquinate <=> 3-Dehydroshikimate + H2O (R03084, EC 4.2.1.10). Catalysed by 3-dehydroquinate dehydratase II: aroQ (E0E05_07565).
4. 3-Dehydroshikimate => Shikimate. Shikimate + NADP+ <=> 3-Dehydroshikimate + NADPH + H+ (R02413, EC 1.1.1.25). Catalysed by shikimate dehydrogenase: E0E05_00845.
5. Shikimate => Shikimate 3-phosphate. ATP + Shikimate <=> ADP + Shikimate 3-phosphate (R02412, EC 2.7.1.71). Catalysed by shikimate kinase: E0E05_00500.
6. Shikimate 3-phosphate => 5-O-(1-Carboxyvinyl)-3-phosphoshikimate. Phosphoenolpyruvate + Shikimate 3-phosphate <=> Orthophosphate + 5-O-(1-Carboxyvinyl)-3-phosphoshikimate (R03460, EC 2.5.1.19). Catalysed by 3-phosphoshikimate 1-carboxyvinyltransferase: E0E05_07895.
7. 5-O-(1-Carboxyvinyl)-3-phosphoshikimate => Chorismate. 5-O-(1-Carboxyvinyl)-3-phosphoshikimate <=> Chorismate + Orthophosphate (R01714, EC 4.2.3.5). Catalysed by chorismate synthase: E0E05_04730.

[Tryptophan biosynthesis, chorismate => tryptophan (module M00023, complete in this genome)]
1. Chorismate => Anthranilate. Chorismate + Ammonia <=> Anthranilate + Pyruvate + H2O (R00985, EC 4.1.3.27). Catalysed by anthranilate synthase: E0E05_13950. Alternatively: Chorismate + L-Glutamine <=> Anthranilate + Pyruvate + L-Glutamate (R00986, EC 4.1.3.27). Catalysed by anthranilate synthase: E0E05_13950.
2. Anthranilate => N-(5-Phospho-D-ribosyl)anthranilate. N-(5-Phospho-D-ribosyl)anthranilate + Diphosphate <=> Anthranilate + 5-Phospho-alpha-D-ribose 1-diphosphate (R01073, EC 2.4.2.18). Catalysed by anthranilate phosphoribosyltransferase: trpD (E0E05_09590).
3. N-(5-Phospho-D-ribosyl)anthranilate <=> 1-(2-Carboxyphenylamino)-1-deoxy-D-ribulose 5-phosphate (R03509, EC 5.3.1.24). Catalysed by phosphoribosylanthranilate isomerase: E0E05_01410.
4. 1-(2-Carboxyphenylamino)-1-deoxy-D-ribulose 5-phosphate => Indoleglycerol phosphate. 1-(2-Carboxyphenylamino)-1-deoxy-D-ribulose 5-phosphate <=> Indoleglycerol phosphate + CO2 + H2O (R03508, EC 4.1.1.48). Catalysed by indole-3-glycerol phosphate synthase: trpC (E0E05_09595).
5. Indoleglycerol phosphate => L-Tryptophan. L-Serine + Indoleglycerol phosphate <=> L-Tryptophan + D-Glyceraldehyde 3-phosphate + H2O (R02722, EC 4.2.1.20). Catalysed by tryptophan synthase alpha chain: E0E05_01430; tryptophan synthase beta chain: trpB (E0E05_01415).

[Ornithine biosynthesis, glutamate => ornithine (module M00028, complete in this genome)]
1. L-Glutamate => N-Acetyl-L-glutamate. Acetyl-CoA + L-Glutamate <=> CoA + N-Acetyl-L-glutamate (R00259, EC 2.3.1.1). Catalysed by glutamate N-acetyltransferase / amino-acid N-acetyltransferase: argJ (E0E05_15650); N-acetylglutamate synthase: E0E05_07120.
2. N-Acetyl-L-glutamate => N-Acetyl-L-glutamate 5-phosphate. ATP + N-Acetyl-L-glutamate <=> ADP + N-Acetyl-L-glutamate 5-phosphate (R02649, EC 2.7.2.8). Catalysed by acetylglutamate kinase: argB (E0E05_15205).
3. N-Acetyl-L-glutamate 5-phosphate => N-Acetyl-L-glutamate 5-semialdehyde. N-Acetyl-L-glutamate 5-semialdehyde + Orthophosphate + NADP+ <=> N-Acetyl-L-glutamate 5-phosphate + NADPH + H+ (R03443, EC 1.2.1.38). Catalysed by N-acetyl-gamma-glutamyl-phosphate reductase: argC (E0E05_07085).
4. N-Acetyl-L-glutamate 5-semialdehyde => N-Acetylornithine. N-Acetylornithine + 2-Oxoglutarate <=> N-Acetyl-L-glutamate 5-semialdehyde + L-Glutamate (R02283, EC 2.6.1.11). Catalysed by acetylornithine/N-succinyldiaminopimelate aminotransferase: E0E05_01970.
5. N-Acetylornithine => L-Ornithine. N-Acetylornithine + H2O <=> Acetate + L-Ornithine (R00669, EC 3.5.1.16). Catalysed by acetylornithine deacetylase: argE (E0E05_11245). Alternatively: N-Acetylornithine + L-Glutamate <=> L-Ornithine + N-Acetyl-L-glutamate (R02282, EC 2.3.1.35). Catalysed by glutamate N-acetyltransferase / amino-acid N-acetyltransferase: argJ.

[Glycolysis, core module involving three-carbon compounds (module M00002, complete in this genome)]
1. Glycerone phosphate <=> D-Glyceraldehyde 3-phosphate. D-Glyceraldehyde 3-phosphate <=> Glycerone phosphate (R01015, EC 5.3.1.1). Catalysed by triosephosphate isomerase (TIM): E0E05_09580.
2. D-Glyceraldehyde 3-phosphate <=> 3-Phospho-D-glyceroyl phosphate. D-Glyceraldehyde 3-phosphate + Orthophosphate + NAD+ <=> 3-Phospho-D-glyceroyl phosphate + NADH + H+ (R01061, EC 1.2.1.12). Catalysed by glyceraldehyde 3-phosphate dehydrogenase (phosphorylating): gap (E0E05_14400).
3. 3-Phospho-D-glyceroyl phosphate <=> 3-Phospho-D-glycerate. ATP + 3-Phospho-D-glycerate <=> ADP + 3-Phospho-D-glyceroyl phosphate (R01512, EC 2.7.2.3). Catalysed by phosphoglycerate kinase: E0E05_14385.
4. 3-Phospho-D-glycerate <=> 2-Phospho-D-glycerate. 2-Phospho-D-glycerate <=> 3-Phospho-D-glycerate (R01518, EC 5.4.2.11). Catalysed by 2,3-bisphosphoglycerate-dependent phosphoglycerate mutase: E0E05_01290.
5. 2-Phospho-D-glycerate <=> Phosphoenolpyruvate. 2-Phospho-D-glycerate <=> Phosphoenolpyruvate + H2O (R00658, EC 4.2.1.11). Catalysed by enolase 1/2/3: E0E05_08840.
6. Phosphoenolpyruvate => Pyruvate. ATP + Pyruvate <=> ADP + Phosphoenolpyruvate (R00200, EC 2.7.1.40). Catalysed by pyruvate kinase: pyk (E0E05_14655).

[Threonine biosynthesis, aspartate => homoserine => threonine (module M00018, complete in this genome)]
1. L-Aspartate => 4-Phospho-L-aspartate. Reaction R00480 (E0E05_15705), as in step 1 of module M00016.
2. 4-Phospho-L-aspartate => L-Aspartate 4-semialdehyde. Reaction R02291 (E0E05_00715), as in step 2 of module M00016.
3. L-Aspartate 4-semialdehyde => L-Homoserine. L-Homoserine + NAD+ <=> L-Aspartate 4-semialdehyde + NADH + H+ (R01773, EC 1.1.1.3). Catalysed by homoserine dehydrogenase: E0E05_09795. Alternatively: L-Homoserine + NADP+ <=> L-Aspartate 4-semialdehyde + NADPH + H+ (R01775, EC 1.1.1.3). Catalysed by homoserine dehydrogenase: E0E05_09795.
4. L-Homoserine => O-Phospho-L-homoserine. ATP + L-Homoserine <=> ADP + O-Phospho-L-homoserine (R01771, EC 2.7.1.39). Catalysed by homoserine kinase type II: E0E05_04865.
5. O-Phospho-L-homoserine => L-Threonine. O-Phospho-L-homoserine + H2O <=> L-Threonine + Orthophosphate (R01466, EC 4.2.3.1). Catalysed by threonine synthase: E0E05_04910.

[Pentose phosphate pathway, non-oxidative phase, fructose-6P => ribose-5P (module M00007, complete in this genome)]
1. D-Fructose 6-phosphate + D-Glyceraldehyde 3-phosphate <=> D-Erythrose 4-phosphate + D-Xylulose 5-phosphate (R01067, EC 2.2.1.1). Catalysed by transketolase: E0E05_11390, E0E05_11395, tkt (E0E05_14405).
2. D-Erythrose 4-phosphate + D-Fructose 6-phosphate <=> Sedoheptulose 7-phosphate + D-Glyceraldehyde 3-phosphate. Sedoheptulose 7-phosphate + D-Glyceraldehyde 3-phosphate <=> D-Erythrose 4-phosphate + D-Fructose 6-phosphate (R08575, EC 2.2.1.2). Catalysed by transaldolase: fsa (E0E05_16575).
3. Sedoheptulose 7-phosphate + D-Glyceraldehyde 3-phosphate <=> D-Ribose 5-phosphate + D-Xylulose 5-phosphate (R01641, EC 2.2.1.1). Catalysed by transketolase: E0E05_11390, E0E05_11395, tkt.
4. D-Xylulose 5-phosphate <=> D-Ribulose 5-phosphate. D-Ribulose 5-phosphate <=> D-Xylulose 5-phosphate (R01529, EC 5.1.3.1). Catalysed by ribulose-phosphate 3-epimerase: E0E05_10335.
5. D-Ribulose 5-phosphate <=> D-Ribose 5-phosphate. D-Ribose 5-phosphate <=> D-Ribulose 5-phosphate (R01056, EC 5.3.1.6). Catalysed by ribose 5-phosphate isomerase A: rpiA (E0E05_10785).

[Serine biosynthesis, glycerate-3P => serine (module M00020, complete in this genome)]
1. 3-Phospho-D-glycerate <=> 3-Phosphonooxypyruvate. 3-Phospho-D-glycerate + NAD+ <=> 3-Phosphonooxypyruvate + NADH + H+ (R01513, EC 1.1.1.95). Catalysed by D-3-phosphoglycerate dehydrogenase / 2-oxoglutarate reductase: E0E05_14290.
2. 3-Phosphonooxypyruvate <=> O-Phospho-L-serine. O-Phospho-L-serine + 2-Oxoglutarate <=> 3-Phosphonooxypyruvate + L-Glutamate (R04173, EC 2.6.1.52). Catalysed by phosphoserine aminotransferase: E0E05_14295.
3. O-Phospho-L-serine => L-Serine. O-Phospho-L-serine + H2O <=> L-Serine + Orthophosphate (R00582, EC 3.1.3.3). Catalysed by phosphoserine phosphatase: serB (E0E05_13005).

[Citrate cycle, first carbon oxidation, oxaloacetate => 2-oxoglutarate (module M00010, complete in this genome)]
1. Oxaloacetate + Acetyl-CoA => Citrate. Citrate + CoA <=> Acetyl-CoA + H2O + Oxaloacetate (R00351, EC 2.3.3.1). Catalysed by citrate synthase: gltA (E0E05_08775).
2. Citrate => Isocitrate. Citrate <=> cis-Aconitate + H2O (R01325, EC 4.2.1.3). Catalysed by aconitate hydratase: acnA (E0E05_16805). Then: Isocitrate <=> cis-Aconitate + H2O (R01900, EC 4.2.1.3). Catalysed by aconitate hydratase: acnA. Alternatively: Citrate <=> Isocitrate (R01324, EC 4.2.1.3). Catalysed by aconitate hydratase: acnA.
3. Isocitrate => 2-Oxoglutarate. Isocitrate + NADP+ <=> Oxalosuccinate + NADPH + H+ (R01899, EC 1.1.1.42). Catalysed by isocitrate dehydrogenase: E0E05_10495. Then: Oxalosuccinate <=> 2-Oxoglutarate + CO2 (R00268, EC 1.1.1.42). Catalysed by isocitrate dehydrogenase: E0E05_10495. Alternatively: Isocitrate + NADP+ <=> 2-Oxoglutarate + CO2 + NADPH + H+ (R00267, EC 1.1.1.42). Catalysed by isocitrate dehydrogenase: E0E05_10495.

[Proline biosynthesis, glutamate => proline (module M00015, complete in this genome)]
1. L-Glutamate => L-Glutamyl 5-phosphate. ATP + L-Glutamate <=> ADP + L-Glutamyl 5-phosphate (R00239, EC 2.7.2.11). Catalysed by glutamate 5-kinase: E0E05_16475.
2. L-Glutamyl 5-phosphate => L-Glutamate 5-semialdehyde. L-Glutamate 5-semialdehyde + Orthophosphate + NADP+ <=> L-Glutamyl 5-phosphate + NADPH + H+ (R03313, EC 1.2.1.41). Catalysed by glutamate-5-semialdehyde dehydrogenase: E0E05_16480.
3. L-Glutamate 5-semialdehyde => (S)-1-Pyrroline-5-carboxylate. L-Glutamate 5-semialdehyde <=> (S)-1-Pyrroline-5-carboxylate + H2O (R03314). Non-enzymatic.
4. (S)-1-Pyrroline-5-carboxylate => L-Proline. L-Proline + NADP+ <=> (S)-1-Pyrroline-5-carboxylate + NADPH + H+ (R01251, EC 1.5.1.2). Catalysed by pyrroline-5-carboxylate reductase: E0E05_02580.

[Arginine biosynthesis, ornithine => arginine (module M00844, complete in this genome)]
1. Carbamoyl phosphate + L-Ornithine => L-Citrulline. Carbamoyl phosphate + L-Ornithine <=> Orthophosphate + L-Citrulline (R01398, EC 2.1.3.3). Catalysed by ornithine carbamoyltransferase: argF (E0E05_01965).
2. L-Citrulline + L-Aspartate => N-(L-Arginino)succinate. ATP + L-Citrulline + L-Aspartate <=> AMP + Diphosphate + N-(L-Arginino)succinate (R01954, EC 6.3.4.5). Catalysed by argininosuccinate synthase: E0E05_00635.
3. N-(L-Arginino)succinate => L-Arginine + Fumarate. N-(L-Arginino)succinate <=> Fumarate + L-Arginine (R01086, EC 4.3.2.1). Catalysed by argininosuccinate lyase: argH (E0E05_00390).

[Cysteine biosynthesis, serine => cysteine (module M00021, complete in this genome)]
1. L-Serine => O-Acetyl-L-serine. L-Serine + Acetyl-CoA <=> O-Acetyl-L-serine + CoA (R00586, EC 2.3.1.30). Catalysed by serine O-acetyltransferase: cysE (E0E05_10170).
2. O-Acetyl-L-serine + Hydrogen sulfide => L-Cysteine. O-Acetyl-L-serine + Hydrogen sulfide <=> L-Cysteine + Acetate (R00897, EC 2.5.1.47). Catalysed by cysteine synthase: E0E05_07940.

[Methionine biosynthesis, aspartate => homoserine => methionine (module M00017, partly present)]
1. L-Aspartate => 4-Phospho-L-aspartate. Reaction R00480 (E0E05_15705), as in step 1 of module M00016.
2. 4-Phospho-L-aspartate => L-Aspartate 4-semialdehyde. Reaction R02291 (E0E05_00715), as in step 2 of module M00016.
3. L-Aspartate 4-semialdehyde => L-Homoserine. Reaction R01773 (E0E05_09795), as in step 3 of module M00018. Alternatively: Reaction R01775 (E0E05_09795), as in step 3 of module M00018.
4. L-Homoserine => O-Succinyl-L-homoserine. Succinyl-CoA + L-Homoserine <=> CoA + O-Succinyl-L-homoserine (R01777, EC 2.3.1.46). Catalysed by homoserine O-succinyltransferase/O-acetyltransferase: E0E05_15755.
5. O-Succinyl-L-homoserine => L-Cystathionine. Reaction R03260. No gene is listed for this step.
6. From the product of step 3: L-Homoserine => O-Phospho-L-homoserine. Reaction R01771 (E0E05_04865), as in step 4 of module M00018.
7. O-Phospho-L-homoserine => L-Cystathionine. Reaction R13363. No gene is listed for this step.
8. L-Cystathionine => L-Homocysteine. L-Cystathionine + H2O <=> L-Homocysteine + Ammonia + Pyruvate (R01286, EC 4.4.1.13). Catalysed by cysteine-S-conjugate beta-lyase: metC (E0E05_10215).
9. L-Homocysteine => L-Methionine. 5-Methyltetrahydrofolate + L-Homocysteine <=> Tetrahydrofolate + L-Methionine (R00946, EC 2.1.1.13). Catalysed by 5-methyltetrahydrofolate--homocysteine methyltransferase: bmt (E0E05_04445), E0E05_12620. Alternatively: 5-Methyltetrahydropteroyltri-L-glutamate + L-Homocysteine <=> Tetrahydropteroyltri-L-glutamate + L-Methionine (R04405, EC 2.1.1.14). Catalysed by 5-methyltetrahydropteroyltriglutamate--homocysteine methyltransferase: E0E05_11270.

[Phenylalanine biosynthesis, chorismate => phenylpyruvate => phenylalanine (module M00024, partly present)]
1. Chorismate <=> Prephenate (R01715, EC 5.4.99.5). Catalysed by chorismate mutase: E0E05_00240; chorismate mutase / prephenate dehydratase: E0E05_00580.
2. Prephenate => Phenylpyruvate. Prephenate <=> Phenylpyruvate + H2O + CO2 (R01373, EC 4.2.1.51). Catalysed by prephenate dehydratase: E0E05_03385; chorismate mutase / prephenate dehydratase: E0E05_00580.
3. Phenylpyruvate => L-Phenylalanine. L-Phenylalanine + 2-Oxoglutarate <=> Phenylpyruvate + L-Glutamate (R00694, EC 2.6.1.1, 2.6.1.9). Catalysed by aspartate aminotransferase: E0E05_13480, E0E05_14950; histidinol-phosphate aminotransferase: E0E05_00585, E0E05_05700.

[Isoleucine biosynthesis, pyruvate => 2-oxobutanoate (module M00535, partly present)]
1. Pyruvate => (R)-2-Methylmalate. Reaction R07399. No gene is listed for this step.
2. (R)-2-Methylmalate => 2-Methylmaleate. (R)-2-Methylmalate <=> 2-Methylmaleate + H2O (R03896, EC 4.2.1.35). Catalysed by 3-isopropylmalate/(R)-2-methylmalate dehydratase large subunit: leuC (E0E05_16705); 3-isopropylmalate/(R)-2-methylmalate dehydratase small subunit: leuD (E0E05_00670).
3. 2-Methylmaleate => D-erythro-3-Methylmalate. 2-Methylmaleate + H2O <=> D-erythro-3-Methylmalate (R03898, EC 4.2.1.35). Catalysed by 3-isopropylmalate/(R)-2-methylmalate dehydratase large subunit: leuC; 3-isopropylmalate/(R)-2-methylmalate dehydratase small subunit: leuD.
4. D-erythro-3-Methylmalate => 2-Oxobutanoate. 2-Oxobutanoate + CO2 + NADH + H+ <=> D-erythro-3-Methylmalate + NAD+ (R00994, EC 1.1.1.85). Catalysed by 3-isopropylmalate dehydrogenase: leuB (E0E05_00700).

[Further reactions]
- N-Acetyl-L-citrulline => L-Citrulline. N-Acetyl-L-citrulline + H2O <=> Acetate + L-Citrulline (R09107, EC 3.5.1.16). Catalysed by acetylornithine deacetylase: argE.
- L-Threonine => 2-Oxobutanoate. L-Threonine <=> 2-Oxobutanoate + Ammonia (R00996, EC 4.3.1.19). Catalysed by threonine dehydratase: ilvA (E0E05_07870), eutB (E0E05_14135).
- L-Methionine => S-Adenosyl-L-methionine. Orthophosphate + Diphosphate + S-Adenosyl-L-methionine <=> ATP + L-Methionine + H2O (R00177, EC 2.5.1.6). Catalysed by S-adenosylmethionine synthetase: E0E05_03090.
- D-Fructose 6-phosphate <=> D-Fructose 1,6-bisphosphate. ATP + D-Fructose 6-phosphate <=> ADP + D-Fructose 1,6-bisphosphate (R00756, EC 2.7.1.11). Catalysed by 6-phosphofructokinase 2: E0E05_08470.
- D-Fructose 1,6-bisphosphate <=> D-Glyceraldehyde 3-phosphate. D-Fructose 1,6-bisphosphate <=> Glycerone phosphate + D-Glyceraldehyde 3-phosphate (R01068, EC 4.1.2.13). Catalysed by fructose-bisphosphate aldolase, class I: E0E05_14380.
- Prephenate => 3-(4-Hydroxyphenyl)pyruvate. Prephenate + NAD+ <=> 3-(4-Hydroxyphenyl)pyruvate + CO2 + NADH + H+ (R01728, EC 1.3.1.12). Catalysed by cyclohexadieny/prephenate dehydrogenase: E0E05_00590.
- 3-(4-Hydroxyphenyl)pyruvate => L-Tyrosine. L-Tyrosine + 2-Oxoglutarate <=> 3-(4-Hydroxyphenyl)pyruvate + L-Glutamate (R00734, EC 2.6.1.1, 2.6.1.9). Catalysed by aspartate aminotransferase: E0E05_13480, E0E05_14950; histidinol-phosphate aminotransferase: E0E05_00585, E0E05_05700.
- L-Arogenate => L-Tyrosine. L-Arogenate + NAD+ <=> L-Tyrosine + CO2 + NADH + H+ (R00732, EC 1.3.1.43). Catalysed by cyclohexadieny/prephenate dehydrogenase: E0E05_00590.
- L-Arogenate => L-Phenylalanine. L-Arogenate <=> L-Phenylalanine + H2O + CO2 (R00691, EC 4.2.1.51). Catalysed by prephenate dehydratase: E0E05_03385; chorismate mutase / prephenate dehydratase: E0E05_00580.
- D-Ribose 5-phosphate => 5-Phospho-alpha-D-ribose 1-diphosphate. ATP + D-Ribose 5-phosphate <=> AMP + 5-Phospho-alpha-D-ribose 1-diphosphate (R01049, EC 2.7.6.1). Catalysed by ribose-phosphate pyrophosphokinase: E0E05_13715.
- Pyruvate => Oxaloacetate. ATP + Pyruvate + HCO3- <=> ADP + Orthophosphate + Oxaloacetate (R00344, EC 6.4.1.1). Catalysed by pyruvate carboxylase: pyc (E0E05_16980).
- 3-Methyl-2-oxobutanoic acid => alpha-Isopropylmalate. alpha-Isopropylmalate + CoA <=> Acetyl-CoA + 3-Methyl-2-oxobutanoic acid + H2O (R01213, EC 2.3.3.13). Catalysed by 2-isopropylmalate synthase: E0E05_06370, leuA (E0E05_13940).
- alpha-Isopropylmalate => (2R,3S)-3-Isopropylmalate. (2R,3S)-3-Isopropylmalate <=> alpha-Isopropylmalate (R10170, EC 4.2.1.33). Catalysed by 3-isopropylmalate/(R)-2-methylmalate dehydratase large subunit: leuC; 3-isopropylmalate/(R)-2-methylmalate dehydratase small subunit: leuD.
- (2R,3S)-3-Isopropylmalate => 4-Methyl-2-oxopentanoate. (2R,3S)-3-Isopropylmalate + NAD+ <=> 4-Methyl-2-oxopentanoate + CO2 + NADH + H+ (R10052, EC 1.1.1.85). Catalysed by 3-isopropylmalate dehydrogenase: leuB.
- L-Aspartate <=> Oxaloacetate. L-Aspartate + 2-Oxoglutarate <=> Oxaloacetate + L-Glutamate (R00355, EC 2.6.1.1). Catalysed by aspartate aminotransferase: E0E05_13480, E0E05_14950.
- L-Aspartate => L-Asparagine. ATP + L-Aspartate + L-Glutamine + H2O <=> AMP + Diphosphate + L-Asparagine + L-Glutamate (R00578, EC 6.3.5.4). Catalysed by asparagine synthase (glutamine-hydrolysing): asnB (E0E05_10490), E0E05_15090.
- L-Glutamate => L-Glutamine. ATP + L-Glutamate + Ammonia <=> ADP + Orthophosphate + L-Glutamine (R00253, EC 6.3.1.2). Catalysed by glutamine synthetase: E0E05_02385, E0E05_02455, E0E05_06095, glnA (E0E05_08485).
- L-Glutamine => L-Glutamate. 2 L-Glutamate + NADP+ <=> L-Glutamine + 2-Oxoglutarate + NADPH + H+ (R00114, EC 1.4.1.13). Catalysed by glutamate synthase (NADPH) large chain: gltB (E0E05_14755); glutamate synthase (NADPH) small chain: E0E05_14735.
- L-Threonine <=> Glycine. L-Threonine <=> Glycine + Acetaldehyde (R00751, EC 4.1.2.48). Catalysed by threonine aldolase: E0E05_14760.
- Glycine <=> L-Serine. 5,10-Methylenetetrahydrofolate + Glycine + H2O <=> Tetrahydrofolate + L-Serine (R00945, EC 2.1.2.1). Catalysed by glycine hydroxymethyltransferase: E0E05_06955.
- L-Serine => Pyruvate. L-Serine <=> Pyruvate + Ammonia (R00220, EC 4.3.1.17, 4.3.1.19). Catalysed by L-serine dehydratase: E0E05_08635; threonine dehydratase: ilvA, eutB.
- (S)-1-Pyrroline-5-carboxylate => L-Proline. L-Proline + NAD+ <=> (S)-1-Pyrroline-5-carboxylate + NADH + H+ (R01248, EC 1.5.1.2). Catalysed by pyrroline-5-carboxylate reductase: E0E05_02580.
- O-Phospho-L-serine => L-Cysteine. O-Phospho-L-serine + Hydrogen sulfide <=> L-Cysteine + Orthophosphate (R07274, EC 2.5.1.47). Catalysed by cysteine synthase: E0E05_07940.
- L-Histidinol => L-Histidine. L-Histidinol + 2 NAD+ + H2O <=> L-Histidine + 2 NADH + 2 H+ (R01158, EC 1.1.1.23). Catalysed by histidinol dehydrogenase: hisD.
- L-Leucine <=> 4-Methyl-2-oxopentanoate. L-Leucine + 2-Oxoglutarate <=> 4-Methyl-2-oxopentanoate + L-Glutamate (R01090, EC 2.6.1.42). Catalysed by branched-chain amino acid aminotransferase: E0E05_05255, E0E05_13655.

[Modules complete in this genome]
- Valine/isoleucine biosynthesis, pyruvate => valine / 2-oxobutanoate => isoleucine (M00019)
- Serine biosynthesis, glycerate-3P => serine (M00020)
- Cysteine biosynthesis, serine => cysteine (M00021)
- Shikimate pathway, phosphoenolpyruvate + erythrose-4P => chorismate (M00022)
- Tryptophan biosynthesis, chorismate => tryptophan (M00023)
- Histidine biosynthesis, PRPP => histidine (M00026)
- Ornithine biosynthesis, glutamate => ornithine (M00028)
- Citrate cycle, first carbon oxidation, oxaloacetate => 2-oxoglutarate (M00010)
- Glycolysis, core module involving three-carbon compounds (M00002)
- PRPP biosynthesis, ribose-5P => PRPP (M00005)
- Pentose phosphate pathway, non-oxidative phase, fructose-6P => ribose-5P (M00007)
- Proline biosynthesis, glutamate => proline (M00015)
- Lysine biosynthesis, succinyl-DAP pathway, aspartate => lysine (M00016)
- Threonine biosynthesis, aspartate => homoserine => threonine (M00018)
- Isoleucine biosynthesis, threonine => 2-oxobutanoate => isoleucine (M00570)
- Leucine biosynthesis, 2-oxoisovalerate => 2-oxoisocaproate (M00432)
- Arginine biosynthesis, ornithine => arginine (M00844)
